Glyoxylate and dicarboxylate metabolism in Bacillus subtilis subsp. subtilis str. 168
Subsystem of ibsu1147_bigg (kagekageyamayama/B.subtillis-EPS-GEM), a genome-scale metabolic model of Bacillus subtilis subsp. subtilis str. 168. It holds 7 reactions and 10 genes.
The model file names no subsystems; reactions are grouped by the subsystem or pathway that their identifiers have in BiGG, VMH, KEGG or MetaCyc, so a group may be only a fragment of its pathway.

1. 2-dehydro-3-deoxyphosphogluconate aldolase (EC 4.1.2.14)|4-Hydroxy-2-oxoglutarate aldolase (EC 4.1.3.16)
   4-Hydroxy-2-oxoglutarate ⇌ Glyoxylate + Pyruvate  (cytosol)
   Genes: kdgA

2. Glyoxylate reductase (EC 1.1.1.26)|Glyoxylate reductase (EC 1.1.1.79)|Hydroxypyruvate reductase (EC 1.1.1.81)
   Glycolate + NADP+ ⇌ Glyoxylate + H+ + NADPH  (cytosol)
   Genes: yvcT

3. Aldehyde dehydrogenase (EC 1.2.1.3)
   Glyoxylate + H2O + NAD+ ⇌ 2 H+ + NADH + Oxalate  (cytosol)
   Genes: dhaS or aldY or aldX or vdhT or ywdH

4. Aldehyde dehydrogenase (EC 1.2.1.3)
   Glycolaldehyde + H2O + NAD+ ⇌ Glycolate + 2 H+ + NADH  (cytosol)
   Genes: aldY or aldX or dhaS or vdhT or ywdH

5. Glycolate dehydrogenase (EC 1.1.99.14), subunit GlcD;Similar to glycolate dehydrogenase iron-sulfur subunit GlcF(BSU28690)
   Glycolate + Oxygen → Glyoxylate + H2O2  (cytosol)
   Genes: glcD and glcF

6. D-malic enzyme (EC 1.1.1.83)|Tartrate decarboxylase (EC 4.1.1.73)|Tartrate dehydrogenase (EC 1.1.1.93)
   NAD+ + meso-Tartaric acid ⇌ H+ + NADH + 2-Hydroxy-3-oxosuccinate  (cytosol)
   Genes: ycsA

7. D-malic enzyme (EC 1.1.1.83)|Tartrate decarboxylase (EC 4.1.1.73)|Tartrate dehydrogenase (EC 1.1.1.93)
   NAD+ + (R,R)-Tartaric acid ⇌ H+ + NADH + 2-Hydroxy-3-oxosuccinate  (cytosol)
   Genes: ycsA